# Ether lipid metabolism - Shewanella sp. MR-4
KEGG pathway she00565
Organism: Shewanella sp. MR-4 (Prokaryotes > Bacteria > other Gammaproteobacteria > Shewanella)
Projected from a reference pathway through KEGG orthologs, so not all of it need apply to this organism.
Class: Metabolism > Lipid metabolism

[Reactions]
- O-1-Alk-1-enyl-2-acyl-sn-glycero-3-phosphoethanolamine => 1-(1-Alkenyl)-sn-glycero-3-phosphoethanolamine. O-1-Alk-1-enyl-2-acyl-sn-glycero-3-phosphoethanolamine + H2O <=> 1-(1-Alkenyl)-sn-glycero-3-phosphoethanolamine + Carboxylate (R07379, EC 3.1.1.4). Catalysed by phospholipase A1/A2: Shewmr4_3074.
- 1-Radyl-2-acyl-sn-glycero-3-phosphocholine => 1-Organyl-2-lyso-sn-glycero-3-phosphocholine. 1-Radyl-2-acyl-sn-glycero-3-phosphocholine + H2O <=> 1-Organyl-2-lyso-sn-glycero-3-phosphocholine + Carboxylate (R07387, EC 3.1.1.4). Catalysed by phospholipase A1/A2: Shewmr4_3074.
